Roseibacterium-elongatum (paromita98/RECONSTRUCTION-OF-GENOME-SCALE-METABOLIC-MODEL): benzoate biosynthesis II (CoA-independent, non-beta-oxidative)
Organism: Roseicyclus elongatus
6 reactions and 7 genes.

1. 4-hydroxybenzaldehyde:NAD+ oxidoreductase, EC 1.2.1.28
   H2O + NAD + p-Hydroxybenzaldehyde ⇌ 2 H+ + NADH + 4-Hydroxybenzoate  (cytosol)
   Genes: NZ_CP004372_1_1262286_1260907 or NZ_CP004372_1_2198510_2197071 or NZ_CP004372_1_3537400_3535985 or NZ_CP004372_1_561563_560139 or NZ_CP004372_1_776110_774680

2. Benzaldehyde:NAD+ oxidoreductase, EC 1.2.1.29
   H2O + NAD + Benzaldehyde ⇌ 2 H+ + NADH + Benzoate  (cytosol)
   Genes: NZ_CP004372_1_1262286_1260907 or NZ_CP004372_1_2198510_2197071 or NZ_CP004372_1_3537400_3535985 or NZ_CP004372_1_561590_560148 or NZ_CP004372_1_776143_774692

3. p-Methylbenzaldehyde:NADP+ oxidoreductase, EC 1.2.1.28
   H2O + NADP + p-Tolualdehyde ⇌ 2 H+ + NADPH + Toluate  (cytosol)
   Genes: NZ_CP004372_1_1262286_1260907 or NZ_CP004372_1_2198510_2197071 or NZ_CP004372_1_3537400_3535985

4. rxn03934, EC 1.2.1.28
   H2O + NADP + o-Tolualdehyde ⇌ 2 H+ + NADPH + o-Toluate  (cytosol)
   Genes: NZ_CP004372_1_1262286_1260907 or NZ_CP004372_1_2198510_2197071 or NZ_CP004372_1_3537400_3535985

5. rxn03935, EC 1.2.1.28
   H2O + NADP + m-Tolualdehyde ⇌ 2 H+ + NADPH + m-toluate  (cytosol)
   Genes: NZ_CP004372_1_1262286_1260907 or NZ_CP004372_1_2198510_2197071 or NZ_CP004372_1_3537400_3535985

6. 3-hydroxybenzaldehyde:NAD+ oxidoreductase, EC 1.2.1.28
   H2O + NAD + 3-Hydroxybenzaldehyde ⇌ 2 H+ + NADH + 3-Hydroxybenzoate  (cytosol)
   Genes: NZ_CP004372_1_1262286_1260907 or NZ_CP004372_1_2198510_2197071 or NZ_CP004372_1_3537400_3535985 or NZ_CP004372_1_561563_560139 or NZ_CP004372_1_776110_774680